Organism: Cedecea davisae DSM 4568
Category: Metabolite Pathway / Metabolic
Propagated by homology from SMP0000854

## Description
Beta-D-glucuronosides, D-glucuronate and D-fructuronate can be used as a source of carbon for E.coli. They are imported into E.coli's periplasmic space by membrane-associated protein (UidC/gusC), and are further imported into cytoplasm by hydrogen symporter. Beta-glucuronides undergoes hydrolysis by beta-D-glucuronidase to form D-glucuronate. D-glucuronate is isomerized by D-glucuronate isomerase to form D-fructuronate. D-fructuronate is further reduced to D-mannonate by D-mannonate oxidoreductase. D-mannonate dehydratase dehydrated to yield 2-dehydro-3-deoxy-D-gluconate. At this point, a common enzyme, 2-keto-3-deoxygluconokinase, phosphorylates 2-dehydro-3-deoxy-D-gluconate to yield 2-dehydro-3-deoxy-D-gluconate-6-phosphate. This product is then process by KHG/KDPG aldolase which in turn produces D-Glyceraldehyde 3-phosphate and Pyruvic Acid which then go into their respective sub pathways: glycolysis and pyruvate dehydrogenase. The pathway can also start from 3 other points: a hydrogen ion symporter (gluconate/fructuronate transporter GntP) of D-fructuronate, a hydrogen ion symporter (Hexuronate transporter) of aldehydo-D-galacturonate that spontaneously turns into D-tagaturonate. This compound can also be obtained by the reaction of aldehydo-L-galactonate with a NAD dependent l-galactonate oxidoreductase resulting in the release of NADH, hydrogen ion. Tagaturonate then undergoes an NADH-dependent reduction to D-altronate through an altronate oxidoreductase. D-altronate undergoes dehydration to yield 2-dehydro-3-deoxy-D-gluconate, the third and last point where the reaction can start from a hydrogen symporter of a 2-dehydro-3-deoy-D-gluconate.

Pathway: Hexuronide and Hexuronate Degradation (SMP0429726)